# Cardiolipin Biosynthesis CL(i-12:0/18:2(9Z,11Z)/a-15:0/i-22:0) (SMP0049174, PW050082)

Organism: Homo sapiens
Category: Disease

## Description
Cardiolipin (CL) is an important component of the inner mitochondrial membrane where it constitutes about 20% of the total lipid composition. It is essential for the optimal function of numerous enzymes that are involved in mitochondrial energy metabolism. (Wikipedia) Cardiolipin biosynthesis occurs mainly in the mitochondria, but there also exists an alternative synthesis route for CDP-diacylglycerol that takes place in the endoplasmic reticulum. This second route may supplement this pathway. All membrane-localized enzymes are coloured dark green in the image. First, dihydroxyacetone phosphate (or glycerone phosphate) from glycolysis is used by the cytosolic enzyme glycerol-3-phosphate dehydrogenase [NAD(+)] to synthesize sn-glycerol 3-phosphate. Second, the mitochondrial outer membrane enzyme glycerol-3-phosphate acyltransferase esterifies an acyl-group to the sn-1 position of sn-glycerol 3-phosphate to form 1-acyl-sn-glycerol 3-phosphate (lysophosphatidic acid or LPA). Third, the enzyme 1-acyl-sn-glycerol-3-phosphate acyltransferase converts LPA into phosphatidic acid (PA or 1,2-diacyl-sn-glycerol 3-phosphate) by esterifying an acyl-group to the sn-2 position of the glycerol backbone. PA is then transferred to the inner mitochondrial membrane to continue cardiolipin synthesis. Fourth, magnesium-dependent phosphatidate cytidylyltransferase catalyzes the conversion of PA into CDP-diacylglycerol. Fifth, CDP-diacylglycerol--glycerol-3-phosphate 3-phosphatidyltransferase synthesizes phosphatidylglycerophosphate (PGP). Sixth, phosphatidylglycerophosphatase and protein-tyrosine phosphatase dephosphorylates PGP to form phosphatidylglycerol (PG). Last, cardiolipin synthase catalyzes the synthesis of cardiolipin by transferring a phosphatidyl group from a second CDP-diacylglycerol to PG. It requires a divalent metal cation cofactor. Newly synthesized cardiolipins undergo remodeling, a process carried out by the enzyme tafazzin. A mutated tafazzin gene disrupts this post-synthetic remodeling and causes Barth syndrome (BTHS), an X-linked human disease (PMID: 16973164). BTHS patients seem to lack acyl specificity and consequently, many potential cardiolipin species can exist (PMID: 16226238).

## Proteins
Phosphatidate cytidylyltransferase 2 (CDS2, O95674); Cardiolipin synthase (CRLS1, Q9UJA2); CDP-diacylglycerol--glycerol-3-phosphate 3-phosphatidyltransferase, mitochondrial (PGS1, Q32NB8); Glycerol-3-phosphate acyltransferase 1, mitochondrial (GPAM, Q9HCL2); Glycerol-3-phosphate dehydrogenase [NAD(+)], cytoplasmic (GPD1, P21695); Phosphatidylglycerophosphatase and protein-tyrosine phosphatase 1 (PTPMT1, Q8WUK0); 1-acyl-sn-glycerol-3-phosphate acyltransferase epsilon (AGPAT5, Q9NUQ2)

## Metabolites
(9Z,11Z)-Octadecadienoyl-CoA; CDP-DG(a-15:0/i-22:0); CDP-DG(i-12:0/18:2(9Z,11Z)); CL(i-12:0/18:2(9Z,11Z)/a-15:0/i-22:0); Coenzyme A; Cytidine monophosphate; Cytidine triphosphate; Dihydroxyacetone phosphate; Glycerol 3-phosphate; Hydrogen Ion; Isododecanoyl-CoA; LPA(i-12:0/0:0); NAD; NADH; PA(i-12:0/18:2(9Z,11Z)); PG(i-12:0/18:2(9Z,11Z)); PGP(i-12:0/18:2(9Z,11Z)); Phosphate; Pyrophosphate; Water

## Reactions and transport
1. NADH + Dihydroxyacetone phosphate + Hydrogen Ion => NAD + Glycerol 3-phosphate; enzyme: Glycerol-3-phosphate dehydrogenase [NAD(+)], cytoplasmic (GPD1)
2. Isododecanoyl-CoA + Glycerol 3-phosphate => Coenzyme A + LPA(i-12:0/0:0); enzyme: Glycerol-3-phosphate acyltransferase 1, mitochondrial (GPAM)
3. LPA(i-12:0/0:0) + (9Z,11Z)-Octadecadienoyl-CoA => Coenzyme A + PA(i-12:0/18:2(9Z,11Z)); enzyme: 1-acyl-sn-glycerol-3-phosphate acyltransferase epsilon (AGPAT5)
4. Cytidine triphosphate + PA(i-12:0/18:2(9Z,11Z)) => CDP-DG(i-12:0/18:2(9Z,11Z)) + Pyrophosphate; enzyme: Phosphatidate cytidylyltransferase 2 (CDS2); EC 2.7.7.41
5. CDP-DG(i-12:0/18:2(9Z,11Z)) + Glycerol 3-phosphate => Cytidine monophosphate + PGP(i-12:0/18:2(9Z,11Z)); enzyme: CDP-diacylglycerol--glycerol-3-phosphate 3-phosphatidyltransferase, mitochondrial (PGS1); EC 2.7.8.5
6. PGP(i-12:0/18:2(9Z,11Z)) + Water => PG(i-12:0/18:2(9Z,11Z)) + Phosphate; enzyme: Phosphatidylglycerophosphatase and protein-tyrosine phosphatase 1 (PTPMT1)
7. CDP-DG(a-15:0/i-22:0) + PG(i-12:0/18:2(9Z,11Z)) => Cytidine monophosphate + CL(i-12:0/18:2(9Z,11Z)/a-15:0/i-22:0); enzyme: Cardiolipin synthase (CRLS1)

## Linked pathways
Glycolysis via Dihydroxyacetone phosphate

## References
PMID 16678169, PMID 21173190, PMID 22409430, PMID 18238778, PMID 16460752, PMID 24549054, PMID 7772607, PMID 14702039, PMID 17974005